Steroid biosynthesis in Saccharomyces cerevisiae S288C
Subsystem of The Consensus Genome-Scale Metabolic Model of Yeast (hongzhonglu/digital_cell_course), a genome-scale metabolic model of Saccharomyces cerevisiae S288C. It holds 31 reactions and 18 genes.

- oleoyl-CoA + ergosterol → CoA + ergosteryl oleate in the endoplasmic reticulum membrane. acyl-CoA:sterol acyltransferase (oleoyl-CoA:ergosterol), ER membrane (EC 2.3.1.26), encoded by ARE1 or ARE2. PMID 10672016. MetaNetX MNXR119161. rxnDirection curated (PR #227)
- ergosta-5,7,22,24(28)-tetraen-3beta-ol + H+ + NADPH → ergosterol + NADP(+) in the endoplasmic reticulum. C-s24 sterol reductase (EC 1.3.1.71), encoded by ERG4. KEGG R05641; MetaNetX MNXR96407.
- (S)-2,3-epoxysqualene → lanosterol in the cytoplasm. lanosterol synthase (EC 5.4.99.7), encoded by ERG7. KEGG R03199; MetaNetX MNXR101117.
- 2 H+ + lanosterol + 3 NADPH + 3 oxygen → 4,4-dimethyl-5alpha-cholesta-8,14,24-trien-3beta-ol + formate + 4 H2O + 3 NADP(+) in the cytoplasm. cytochrome P450 lanosterol 14-alpha-demethylase (NADP) (EC 1.14.13.70, 1.6.2.4), encoded by ERG11 and NCP1. PMID 10622712. KEGG R05640; MetaNetX MNXR109729.
- 4,4-dimethyl-5alpha-cholesta-8,14,24-trien-3beta-ol + H+ + NADPH → 14-demethyllanosterol + NADP(+) in the cytoplasm. C-14 sterol reductase (EC 1.3.1.70), encoded by ERG24. KEGG R05639; MetaNetX MNXR109728.
- 14-demethyllanosterol [cytoplasm] + 5 H+ [cytoplasm] + 3 oxygen [cytoplasm] + 6 Ferrocytochrome b5 [endoplasmic reticulum membrane] → 4beta-methylzymosterol-4alpha-carboxylic acid [cytoplasm] + 4 H2O [cytoplasm] + 6 Ferricytochrome b5 [endoplasmic reticulum membrane]. C-4 sterol methyl oxidase (4,4-dimethylzymosterol) (EC 1.14.13.72), encoded by ERG25. KEGG R07509; MetaNetX MNXR111130. model.S(601,217) curated (PR #222)
- 4beta-methylzymosterol-4alpha-carboxylic acid + NAD → 3-dehydro-4-methylzymosterol + CO2 + NADH in the cytoplasm. C-3 sterol dehydrogenase (4-methylzymosterol) (EC 1.1.1.170), encoded by ERG26. MetaNetX MNXR128630. model.S(601,211) curated (PR #222)
- 3-dehydro-4-methylzymosterol + H+ + NADPH → 4alpha-methylzymosterol + NADP(+) in the cytoplasm. C-3 sterol keto reductase (4-methylzymosterol) (EC 1.1.1.270), encoded by ERG27. KEGG R07495; MetaNetX MNXR111123.
- 4alpha-methylzymosterol + H+ + NADPH + oxygen → H2O + NADP(+) + zymosterol intermediate 1a in the cytoplasm. C-4 methyl sterol oxidase (EC 1.14.13.72), encoded by ERG25. MetaNetX MNXR128521.
- NADP(+) + zymosterol intermediate 1c → CO2 + NADPH + zymosterol intermediate 2 in the cytoplasm. C-3 sterol dehydrogenase (EC 1.1.1.170), encoded by ERG26. PMID 22194828. model.S(601,210) curated (PR #222)
- H+ + NADPH + zymosterol intermediate 2 → NADP(+) + zymosterol in the cytoplasm. C-3 sterol keto reductase (zymosterol) (EC 1.1.1.270), encoded by ERG27. MetaNetX MNXR123719.
- S-adenosyl-L-methionine + zymosterol → fecosterol + H+ + S-adenosyl-L-homocysteine in the cytoplasm. S-adenosyl-methionine delta-24-sterol-c-methyltransferase (EC 2.1.1.41), encoded by ERG6. KEGG R04427; MetaNetX MNXR104270.
- fecosterol → episterol in the cytoplasm. C-8 sterol isomerase (EC 5.-.-.-), encoded by ERG2. KEGG R07497; MetaNetX MNXR96432.
- oxygen + S-adenosyl-L-methionine + zymosterol → ergosta-5,7,22,24(28)-tetraen-3beta-ol + H+ + 2 H2O + S-adenosyl-L-homocysteine in the cytoplasm. cholestenol delta-isomerase, lumped reaction, no gene assigned. MetaNetX MNXR96688.
- H+ + NADPH + oxygen + zymosterol intermediate 1a → 2 H2O + NADP(+) + zymosterol intermediate 1b in the cytoplasm. C-4 methyl sterol oxidase (EC 1.14.13.72), encoded by ERG25. MetaNetX MNXR128522.
- NADPH + oxygen + zymosterol intermediate 1b → H2O + NADP(+) + zymosterol intermediate 1c in the cytoplasm. C-4 methyl sterol oxidase (EC 1.14.13.72), encoded by ERG25. PMID 22194828. model.S(601,216) curated (PR #222)
- H+ + NADPH + oxygen + squalene → (S)-2,3-epoxysqualene + H2O + NADP(+) in the endoplasmic reticulum. squalene epoxidase (NADP) (EC 1.14.14.17), encoded by ERG1. PMID 10622712. KEGG R02874; MetaNetX MNXR104447.
- 2 farnesyl diphosphate + H+ + NADPH → 2 diphosphate + NADP(+) + squalene in the cytoplasm. squalene synthase (EC 2.5.1.21), encoded by ERG9. KEGG R06223; MetaNetX MNXR104529.
- ergosterol + UDP-D-glucose → ergosterol 3-beta-D-glucoside + H+ + UDP in the cytoplasm. UDP-glucose:ergosterol glucosyltransferase (EC 2.4.1.173), encoded by ATG26. PMID 10224056.
- ergosteryl palmitoleate + H2O → ergosterol + H+ + palmitoleate in the lipid particle. ergosteryl ester hydrolase (16:1), lipid particle (EC 3.1.1.13), encoded by TGL1 or YEH1. PMID 16835446, 14640980.
- H2O + ergosteryl oleate → ergosterol + H+ + oleate in the lipid particle. ergosteryl ester hydrolase (18:1), lipid particle (EC 3.1.1.13), encoded by TGL1 or YEH1. PMID 16835446, 14640980. MetaNetX MNXR119162.
- H2O + episteryl palmitoleate → H+ + palmitoleate + episterol in the lipid particle. episteryl ester hydrolase (16:1), lipid particle (EC 3.1.1.13), encoded by YEH1. PMID 16835446.
- H2O + episteryl oleate → H+ + oleate + episterol in the lipid particle. episteryl ester hydrolase (18:1), lipid particle (EC 3.1.1.13), encoded by YEH1. PMID 16835446.
- H2O + fecosteryl palmitoleate → fecosterol + H+ + palmitoleate in the lipid particle. fecosteryl ester hydrolase (16:1), lipid particle (EC 3.1.1.13), encoded by YEH1. PMID 16835446.
- H2O + fecosteryl oleate → fecosterol + H+ + oleate in the lipid particle. fecosteryl ester hydrolase (18:1), lipid particle (EC 3.1.1.13), encoded by YEH1. PMID 16835446.
- H2O + lanosteryl palmitoleate → H+ + palmitoleate + lanosterol in the lipid particle. lanosteryl ester hydrolase (16:1), lipid particle (EC 3.1.1.13), encoded by YEH1. PMID 16835446.
- H2O + lanosteryl oleate → H+ + oleate + lanosterol in the lipid particle. lanosteryl ester hydrolase (18:1), lipid particle (EC 3.1.1.13), encoded by YEH1. PMID 16835446. MetaNetX MNXR119160.
- H2O + zymosteryl palmitoleate → H+ + zymosterol + palmitoleate in the lipid particle. zymosteryl ester hydrolase (16:1), lipid particle (EC 3.1.1.13), encoded by YEH1. PMID 16835446.
- H2O + zymosteryl oleate → H+ + zymosterol + oleate in the lipid particle. zymosteryl ester hydrolase (18:1), lipid particle (EC 3.1.1.13), encoded by YEH1. PMID 16835446.
- H2O + zymosteryl palmitoleate → H+ + zymosterol + palmitoleate in the cell envelope. zymosteryl ester hydrolase (16:1), cell envelope (EC 3.1.1.13), encoded by YEH2. PMID 15632184.
- H2O + zymosteryl oleate → H+ + zymosterol + oleate in the cell envelope. zymosteryl ester hydrolase (18:1), cell envelope (EC 3.1.1.13), encoded by YEH2. PMID 15632184.

Genes: ARE1, ARE2, ERG24, ERG26, ERG27, ERG25, ERG2, ERG4, ERG11, NCP1, ERG7, ERG6, ERG1, ERG9, ATG26, TGL1, YEH1, YEH2